One subsystem of NeL2_transposed_filled_constrained (YahyaFarooqi/AntiGEM), a genome-scale metabolic model of Bacillus subtilis subsp. subtilis str. 168: 10 reactions and 15 genes.
The model file names no subsystems; reactions are grouped by the subsystem or pathway that their identifiers have in BiGG, VMH, KEGG or MetaCyc, so a group may be only a fragment of its pathway.

- 3 AMP [extracellular space] + H+ [extracellular space] → 3 AMP [cytosol] + H+ [cytosol]. 3  AMP transport inout via proton symport, no gene assigned.
- H+ [extracellular space] + L-Phenylalanine [extracellular space] → H+ [cytosol] + L-Phenylalanine [cytosol]. L phenylalanine reversible transport via proton symport, no gene assigned. Closed in the default model.
- Calcium [extracellular space] + H+ [cytosol] → Calcium [cytosol] + H+ [extracellular space]. Calcium transport inout via proton antiporter, encoded by chaA [BSU07920].
- Citrate [extracellular space] + H+ [extracellular space] + Magnesium [extracellular space] → Citrate [cytosol] + H+ [cytosol] + Magnesium [cytosol]. Citrate transport in via Mg complex, encoded by citM [BSU07610].
- Iron (Fe3+) [extracellular space] → Iron (Fe3+) [cytosol]. Ferric iron uptake, plasma membrane, encoded by efeU [BSU38280] and efeM [BSU38270] and efeB [BSU38260].
- L-Glutamate [extracellular space] + H+ [extracellular space] → L-Glutamate [cytosol] + H+ [cytosol]. L glutamate transport via proton symport  reversible, encoded by gltT [BSU10220] or gltP [BSU02340].
- Potassium [extracellular space] → Potassium [cytosol]. Potassium transport via uniport (facilitated diffusion), encoded by kbfO [BSU31322].
- H+ [extracellular space] + Sulfate [extracellular space] → H+ [cytosol] + Sulfate [cytosol]. Sulfate transport in via proton symport, encoded by ybaR [BSU01580] or cysP [BSU15580] or yvdB [BSU34660].
- H+ [extracellular space] + L-Tryptophan [extracellular space] → H+ [cytosol] + L-Tryptophan [cytosol]. L tryptophan reversible transport via proton symport, encoded by trpP [BSU10010].
- D-Glucose [extracellular space] + Phosphoenolpyruvate [cytosol] → D-Glucose 6-phosphate [cytosol] + Pyruvate [cytosol]. D-glucose transport via PEP:Pyr PTS, encoded by ptsG [BSU13890] and ptsH [BSU13900] and ptsI [BSU13910].

Subsystem: Transport